Pathway: Ribosome biogenesis in eukaryotes - Plantactinospora sp. BC1
KEGG pathway plab03008
Organism: Plantactinospora sp. BC1 (Prokaryotes > Bacteria > Actinomycetota > Plantactinospora)
The steps and any description are KEGG's general ones. This genome's genes are matched to them by orthology.
Class: Genetic Information Processing > Translation

Ribosomes are the cellular factories responsible for making proteins. In eukaryotes, ribosome biogenesis involves the production and correct assembly of four rRNAs and about 80 ribosomal proteins. It requires hundreds of factors not present in the mature particle. In the absence of these proteins, ribosome biogenesis is stalled and cell growth is terminated even under optimal growth conditions. The primary pre-rRNA transcript is assembled into the 90S pre-ribosome, which contains both 40S and 60S assembly factors. Within this complex, the pre-rRNA is cleaved. pre-60S ribosomes are subjected to several sequential processing steps in the nucleoplasm involving numerous assembly intermediates before it is exported to the cytoplasm and matured into the 60S ribosomal subunit. The pre-40S ribosome is matured to the small ribosomal subunit in the cytoplasm by cleavage.

Genes:
C6361_16495: ribonuclease III [K03685; EC 3.1.26.3]
C6361_12885: oligoribonuclease [K13288; EC 3.1.-.-]
C6361_24750: RIO-like kinase [K07178; EC 2.7.11.1]
